One subsystem of target_model_Cluster03_t1pks (kaist-sbml/gem), a genome-scale metabolic model of an organism or community that the file does not name: 7 reactions and 19 genes.

1. polyribonucleotide:phosphate guanylyltransferase
   Phosphate ⇌ RNA + GDP  (cytoplasm)
   Genes: SAP1_RS13205

2. ATP:polynucleotide adenylyltransferase;
   Diphosphate ⇌ RNA + ATP  (cytoplasm)
   Genes: SAP1_RS35415 or SAP1_RS25640 or SAP1_RS25450 or SAP1_RS25455 or SAP1_RS02740

3. polyribonucleotide:phosphate adenylyltransferase
   Phosphate ⇌ ADP + RNA  (cytoplasm)
   Genes: SAP1_RS13205

4. GTP:RNA guanylyltransferase (DNA-directed);
   Diphosphate ⇌ RNA + GTP  (cytoplasm)
   Genes: SAP1_RS35415 or SAP1_RS25640 or SAP1_RS25450 or SAP1_RS25455 or SAP1_RS02740

5. Deoxyguanosine 5'-triphosphate:DNA deoxynucleotidyltransferase (DNA-directed)
   Diphosphate ⇌ dGTP + DNA  (cytoplasm)
   Genes: SAP1_RS33195 or SAP1_RS17455 or SAP1_RS22390 or SAP1_RS23950 or SAP1_RS32140 or SAP1_RS35140 or SAP1_RS33790 or SAP1_RS11310 or SAP1_RS31720 or SAP1_RS24025 or SAP1_RS33785 or SAP1_RS35985

6. Deoxyadenosine 5'-triphosphate:DNA deoxynucleotidyltransferase (DNA-directed)
   Diphosphate ⇌ dATP + DNA  (cytoplasm)
   Genes: SAP1_RS33195 or SAP1_RS17455 or SAP1_RS22390 or SAP1_RS23950 or SAP1_RS32140 or SAP1_RS35140 or SAP1_RS33790 or SAP1_RS11310 or SAP1_RS31720 or SAP1_RS24025 or SAP1_RS33785 or SAP1_RS35985

7. P1,P4-bis(5'-adenosyl)-tetraphosphate nucleotidebisphosphohydrolase
   2 ADP + 2 H+ ⇌ H2O + P(1),P(4)-bis(5'-adenosyl) tetraphosphate(4-)  (cytoplasm)
   Genes: SAP1_RS22120

Subsystem: Purine metabolism